Model Exported from COBRA Toolbox (emilpaulitz/PCM): Fructose and mannose metabolism
Organism: an organism or community that the file does not name
11 reactions and 38 genes.

1. D-glyceraldehyde-3-phosphate aldose-ketose-isomerase, EC 5.3.1.1
   Glyceraldehyde 3-phosphate <=> Dihydroxyacetone phosphate  (chloroplast)
   Genes: LOC125190300 or lcl_NC_062969.1_prot_XP_047943528.1_1829

2. D-fructose 1-phosphate D-glyceraldehyde-3-phosphate-lyase, EC 4.1.2.13
   D-Fructose 1-phosphate <=> 2 H+, proton + Dihydroxyacetone phosphate + D-Glyceraldehyde  (chloroplast)
   Genes: LOC125186428 or LOC125214326 or LOC125214346 or lcl_NC_062967.1_prot_XP_047971265.1_9161 or lcl_NC_062967.1_prot_XP_047971294.1_6702 or lcl_NC_062969.1_prot_XP_047938742.1_1811

3. ATP:D-fructose-6-phosphate 1-phosphotransferase, EC 2.7.1.11
   Adenosine 5-triphosphate + H+, proton + D-Fructose 6-phosphate => Adenosine 5-diphosphate + Fructose 1,6-bisphosphate  (chloroplast)
   Genes: LOC125202846 or LOC125208572 or LOC125211493 or lcl_NC_062965.1_prot_XP_047957283.1_1725 or lcl_NC_062966.1_prot_XP_047964170.1_555 or lcl_NC_062966.1_prot_XP_047964171.1_556 or lcl_NC_062966.1_prot_XP_047964172.1_559 or lcl_NC_062966.1_prot_XP_047964173.1_557 or lcl_NC_062966.1_prot_XP_047964174.1_558 or lcl_NC_062967.1_prot_XP_047967276.1_9303

4. ATP:D-fructose 6-phosphotransferase, EC 2.7.1.1, 2.7.1.4
   Adenosine 5-triphosphate + H+, proton + D-Fructose => Adenosine 5-diphosphate + D-Fructose 6-phosphate  (chloroplast)
   Genes: LOC125202517 or lcl_NC_062965.1_prot_XP_047956879.1_1996

5. ATP:D-fructose-6-phosphate 2-phosphotransferase, EC 2.7.1.105
   Adenosine 5-triphosphate + H+, proton + D-Fructose 6-phosphate => Adenosine 5-diphosphate + beta-D-Fructose 2,6-bisphosphate  (chloroplast)
   Genes: Potri.014G145900 or Potri.005G037900 or Potri.001G279100 or Potri.009G073800
   Note: Evidence and GPR from Uniprot or BRENDA

6. GDP-L-fucose:NADP+ 4-oxidoreductase (3,5-epimerizing), EC 1.1.1.271
   NADPH + H+, proton + GDP-4-dehydro-6-deoxy-D-mannose => NADP+ + GDP-L-fucose  (chloroplast)
   Genes: lcl_NC_062970.1_prot_XP_047946069.1_2377
   Note: Imported from aragem model, gpr from Uniprot

7. ATP:L-fucose 1-phosphotransferase, EC 2.7.1.52
   Adenosine 5-triphosphate + H+, proton + L-Fucose => Adenosine 5-diphosphate + L-Fucose 1-phosphate  (chloroplast)
   Genes: Potri.002G174800 or Potri.014G101400
   Note: Evidence and GPR from Uniprot or BRENDA

8. GDP:D-mannose-1-phosphate guanylyltransferase, EC 2.7.7.22
   Guanosine diphosphate + H+, proton + D-Mannose 1-phosphate => Orthophosphate + GDP-mannose  (chloroplast)
   Genes: Potri.008G060100 or Potri.010G198800 or Potri.008G006700 or Potri.006G090300 or Potri.001G355600 or Potri.011G087200 or Potri.017G126100
   Note: Evidence and GPR from Uniprot or BRENDA

9. GDP-alpha-D-mannose 4,6-hydro-lyase (GDP-4-dehydro-alpha-D-rhamnose-forming);, EC 4.2.1.47
   GDP-mannose => H2O, water + GDP-4-dehydro-6-deoxy-D-mannose  (chloroplast)
   Genes: Potri.005G116200 or Potri.007G013900
   Note: Evidence and GPR from Uniprot or BRENDA

10. D-mannose-6-phosphate aldose-ketose-isomerase, EC 5.3.1.8
   2 H+, proton + D-Mannose 6-phosphate => D-Fructose 6-phosphate  (chloroplast)
   Genes: Potri.004G099100 or Potri.017G115500
   Note: Evidence and GPR from Uniprot or BRENDA

11. D-glucitol:NADP+ 1-oxidoreductase, EC 1.1.1.21
   NADP+ + D-Sorbitol => NADPH + H+, proton + alpha-D-Glucose  (chloroplast)
   Genes: unknown gene
   Note: Evidence and GPR from Uniprot or BRENDA

Genes: LOC125202846, LOC125208572, LOC125211493, lcl_NC_062965.1_prot_XP_047957283.1_1725, lcl_NC_062966.1_prot_XP_047964170.1_555, lcl_NC_062966.1_prot_XP_047964171.1_556, lcl_NC_062966.1_prot_XP_047964172.1_559, lcl_NC_062966.1_prot_XP_047964173.1_557, lcl_NC_062966.1_prot_XP_047964174.1_558, lcl_NC_062967.1_prot_XP_047967276.1_9303, LOC125190300, lcl_NC_062969.1_prot_XP_047943528.1_1829, LOC125186428, LOC125214326, LOC125214346, lcl_NC_062967.1_prot_XP_047971265.1_9161, lcl_NC_062967.1_prot_XP_047971294.1_6702, lcl_NC_062969.1_prot_XP_047938742.1_1811, LOC125202517, lcl_NC_062965.1_prot_XP_047956879.1_1996, lcl_NC_062970.1_prot_XP_047946069.1_2377, Potri.002G174800, Potri.014G101400, Potri.005G116200, Potri.007G013900, Potri.008G060100, Potri.010G198800, Potri.008G006700, Potri.006G090300, Potri.001G355600, Potri.011G087200, Potri.017G126100, Potri.014G145900, Potri.005G037900, Potri.001G279100, Potri.009G073800, Potri.004G099100, Potri.017G115500